Pentose phosphate pathway in an organism or community that the file does not name
Subsystem of ModelinRefCondition_4mpetz (SystemsBioinformatics/cbmpy), a genome-scale metabolic model of an organism or community that the file does not name. It holds 12 reactions.
The model file names no subsystems; reactions are grouped by the subsystem or pathway that their identifiers have in BiGG, VMH, KEGG or MetaCyc, so a group may be only a fragment of its pathway.

reaction | equation | compartment | EC | gene rule | PMID
beta-D-Glucose-6-phosphate_NADP+ 1-oxoreductase | D-Glucose 6-phosphate + NADP+ -> H+ + NADPH + 6-phospho-D-glucono-1,5-lactone | cytosol | 1.1.1.363, 1.1.1.49 | - | -
6-phosphogluconolactonase | H2O + 6-phospho-D-glucono-1,5-lactone -> H+ + 6-Phospho-D-gluconate | cytosol | 3.1.1.31 | - | -
phosphogluconate dehydrogenase | NADP+ + 6-Phospho-D-gluconate -> CO2 + NADPH + D-Ribulose 5-phosphate | cytosol | 1.1.1.351, 1.1.1.44 | - | -
ribose-5-phosphate isomerase | alpha-D-Ribose 5-phosphate <-> D-Ribulose 5-phosphate | cytosol | 5.3.1.6 | - | -
ribulose 5-phosphate 3-epimerase | D-Ribulose 5-phosphate <-> D-Xylulose 5-phosphate | cytosol | 5.1.3.1 | - | -
transketolase | alpha-D-Ribose 5-phosphate + D-Xylulose 5-phosphate <-> Glyceraldehyde 3-phosphate + Sedoheptulose 7-phosphate | cytosol | 2.2.1.1 | - | -
transaldolase | Glyceraldehyde 3-phosphate + Sedoheptulose 7-phosphate <-> D-Erythrose 4-phosphate + D-Fructose 6-phosphate | cytosol | 2.2.1.2 | - | -
Sedoheptulose 1,7-bisphosphate D-glyceraldehyde-3-phosphate-lyase | Sedoheptulose 1,7-bisphosphate <-> D-Erythrose 4-phosphate + Dihydroxyacetone phosphate | cytosol | 4.1.2, 4.1.2.13 | - | -
transketolase(2) | D-Erythrose 4-phosphate + D-Xylulose 5-phosphate <-> Glyceraldehyde 3-phosphate + D-Fructose 6-phosphate | cytosol | 2.2.1.1 | - | -
phosphofructokinase (s7p) | ATP + Sedoheptulose 7-phosphate -> ADP + H+ + Sedoheptulose 1,7-bisphosphate | cytosol | 2.7.1, 2.7.1.11 | - | -
sedoheptulose-bisphosphatase | H2O + Sedoheptulose 1,7-bisphosphate -> Phosphate + Sedoheptulose 7-phosphate | cytosol | 3.1.3.11, 3.1.3.37 | - | -
glucose 6-phosphate dehydrogenase | D-Glucose 6-phosphate + NADP+ -> H+ + NADPH + 6-phospho-D-glucono-1,5-lactone | cytosol | - | - | -